Artificial reactions in an organism or community that the file does not name
Subsystem of HepG2 (SysBioChalmers/EnzymeConstrained_humanModels), a genome-scale metabolic model of an organism or community that the file does not name. It holds 10 reactions.

1. HMR_9725
   NADP+ [cytosol] + NADPH [nucleus] <-> NADP+ [nucleus] + NADPH [cytosol]

2. vitaminA
   11-cis-retinol [cytosol] + 18-hydroxy-all-trans-retinoate [cytosol] + 18-hydroxy-all-trans-retinoate [endoplasmic reticulum] + 4-hydroxyvitamin A1 [cytosol] + 4-hydroxyvitamin A1 [endoplasmic reticulum] + 4-OH-13-cis-retinal [cytosol] + 4-OH-13-cis-retinal [endoplasmic reticulum] + 4-OH-retinal [cytosol] + 4-OH-retinal [endoplasmic reticulum] + 4-oxo-13-cis-retinoate [endoplasmic reticulum] + 4-oxo-9-cis-retinal [cytosol] + 4-oxo-9-cis-retinal [endoplasmic reticulum] + 4-oxo-9-cis-retinoyl-beta-glucuronide [cytosol] + 4-oxo-9-cis-retinoyl-beta-glucuronide [endoplasmic reticulum] + 4-oxo-all-trans-retinoate [cytosol] + 4-oxo-all-trans-retinoate [endoplasmic reticulum] + 4-oxoretinol [cytosol] + 5,8-epoxy-13-cis-retinoate [cytosol] + 9-cis-retinol [cytosol] + N-retinylidene-N-retinylethanolamine [cytosol] -> vitamin A derivatives [cytosol]

3. cofactors_vitamins
   [protein]-N6-(lipoyl)lysine [cytosol] + biotin [cytosol] + CoA [cytosol] + cobamide-coenzyme [mitochondria] + cytochrome-C [mitochondria] + FADH2 [cytosol] + L-carnitine [cytosol] + NADH [cytosol] + NADPH [cytosol] + riboflavin [cytosol] + tetrahydrobiopterin [cytosol] + THF [cytosol] + ubiquinol [mitochondria] + 0.1 vitamin A derivatives [cytosol] + 0.1 vitamin D derivatives [cytosol] + 0.1 vitamin E derivatives [cytosol] -> cofactors and vitamins [cytosol]

4. biomass_components
   alanine [cytosol] + arginine [cytosol] + asparagine [cytosol] + aspartate [cytosol] + cholesterol [cytosol] + cholesterol-ester pool [endoplasmic reticulum] + CL pool [cytosol] + cysteine [cytosol] + DNA [nucleus] + DNA-5-methylcytosine [nucleus] + glutamate [cytosol] + glutamine [cytosol] + glycine [cytosol] + histidine [cytosol] + isoleucine [cytosol] + leucine [cytosol] + lipid droplet [cytosol] + lysine [cytosol] + methionine [cytosol] + phenylalanine [cytosol] + phosphatidate-LD-TAG pool [cytosol] + PI pool [cytosol] + proline [cytosol] + RNA [cytosol] + serine [cytosol] + SM pool [cytosol] + threonine [cytosol] + tryptophan [cytosol] + tyrosine [cytosol] + valine [cytosol] + glycogen [cytosol] + cofactors and vitamins [cytosol] -> biomass [boundary]

5. vitaminD
   24-oxo-1alpha,23,25-trihydroxyvitamin D3 [cytosol] + 24-oxo-1alpha,23,25-trihydroxyvitamin D3 [mitochondria] + 25-hydroxyvitamin D3-26,23-lactone [cytosol] + 25-hydroxyvitamin D3-26,23-lactone [mitochondria] -> vitamin D derivatives [cytosol]

6. vitaminE
   3-carboxy-alpha-chromanol + gamma-CEHC-glucuronide -> vitamin E derivatives  (cytosol)

7. xenobiotics
   (1aalpha,2beta,3alpha,11calpha)-1a,2,3,11c-tetrahydro-6,11-dimethylbenzo[6,7]phenanthro[3,4-b]oxirene-2,3-diol [cytosol] + (1R)-hydroxy-(2R)-glutathionyl-1,2-dihydronaphthalene [cytosol] + (1S)-hydroxy-(2S)-glutathionyl-1,2-dihydronaphthalene [cytosol] + 1,2-dihydroxy-3,4-epoxy-1,2,3,4-tetrahydronaphthalene [cytosol] + 1,2-naphthoquinone [cytosol] + 1,4-naphthoquinone [cytosol] + 1-naphthylamine [cytosol] + 1-nitro-5,6-dihydroxy-dihydronaphthalene [cytosol] + 1-nitro-5-glutathionyl-6-hydroxy-5,6-dihydronaphthalene [cytosol] + 1-nitro-5-hydroxy-6-glutathionyl-5,6-dihydronaphthalene [cytosol] + 1-nitro-7-glutathionyl-8-hydroxy-7,8-dihydronaphthalene [cytosol] + 1-nitro-7-hydroxy-8-glutathionyl-7,8-dihydronaphthalene [cytosol] + 2,2-dichloro-1,1-ethanediol [cytosol] + 2,3-dihydro-2-S-glutathionyl-3-hydroxy bromobenzene [cytosol] + 2-bromophenol [cytosol] + 3,4-dihydro-3-hydroxy-4-S-glutathionyl bromobenzene [cytosol] + 3-succinoylpyridine [cytosol] + 4-(methylnitrosamino)-1-(1-oxido-3-pyridinyl)-1-butanone [cytosol] + 4-(methylnitrosamino)-1-(3-pyridyl)-1-butanol glucuronide [cytosol] + 4-(methylnitrosamino)-1-(3-pyridyl-N-oxide)-1-butanol [cytosol] + 4,5-dihydro-4-hydroxy-5-S-glutathionyl-benzo[a]pyrene [cytosol] + 4-bromo-3,5-cyclohexadiene-1,2-dione [cytosol] + 6-[2,3-dihydroxy-1-(hydroxymethyl)propyl]-1,2-dihydro-7-hydroxy-9-methoxy-cyclopenta[c][1]benzopyran-3,4-dione [cytosol] + 7,8-dihydro-7-hydroxy-8-S-glutathionyl-benzo[a]pyrene [cytosol] + 7-hydroxymethyl-12-methylbenz[a]anthracene sulfate [cytosol] + 9-hydroxybenzo[a]pyrene-4,5-oxide [cytosol] + aflatoxin B1-endo-8,9-epoxide [cytosol] + aflatoxin B1-exo-8,9-epoxide-GSH [cytosol] + aflatoxin M1-8,9-epoxide [cytosol] + aflatoxin Q1 [cytosol] + benzo[a]pyrene-7,8-dihydrodiol-9,10-oxide [cytosol] + dichloroacetate [cytosol] + gamma-hydroxy-3-pyridinebutanoate [cytosol] + 2 hydrobromic acid [cytosol] + hydrochloride [cytosol] + nitrogen [cytosol] + NNAL-N-glucuronide [cytosol] + N-nitrosomethanamine [cytosol] + S-(1,2-dichlorovinyl)glutathione [cytosol] + S-(2,2-dichloro-1-hydroxy)ethyl glutathione [cytosol] + S-(2-hydroxyethyl)glutathione [cytosol] + trans-5,6-dihydro-5,6-dihydroxy-7,12-dimethylbenz[a]anthracene [cytosol] + trichloroethanol glucuronide [cytosol] -> xenobiotics [boundary]

8. arachidonates
   (11R)-HPETE [cytosol] + (13E)-11alpha-hydroxy-9,15-dioxoprost-13-enoate [cytosol] + (13E)-tetranor-16-carboxy-LTE4 [peroxisome] + (18R)-hydroxy-(5Z,8Z,11Z,14Z,16E)-eicosapentaenoic acid [cytosol] + 10,11-dihydro-12R-hydroxy-LTC4 [cytosol] + 10,11-dihydro-12R-hydroxy-LTC4 [mitochondria] + 10,11-dihydro-12R-hydroxy-LTC4 [peroxisome] + 10-HETE [cytosol] + 10-HETE [endoplasmic reticulum] + 10-hydroxy-octadec-(12Z)-enoate-9-beta-D-glucuronide [cytosol] + 10-hydroxy-octadec-(12Z)-enoate-9-beta-D-glucuronide [endoplasmic reticulum] + 11,12,15-THETA [cytosol] + 11,12-DHET [cytosol] + 11,12-dihydroxy-(5E,7E,9E,14Z)-eicosatetraenoate [cytosol] + 11,14,15-THETA [cytosol] + 11,15-cyclo-8,12,14-trihydroxy-(5Z,9E)-eicosadienoic acid [cytosol] + 11beta-hydroxyandrost-4-ene-3,17-dione [cytosol] + 11beta-hydroxyandrost-4-ene-3,17-dione [mitochondria] + 11beta-hydroxyandrost-4-ene-3,17-dione [endoplasmic reticulum] + 11-dehydro-thromboxane B2 [cytosol] + 11-HETE [cytosol] + 11-HpODE [cytosol] + 11-trans-LTE4 [cytosol] + 12(R)-HPETE [cytosol] + 12(S)-HHT [cytosol] + 12,20-diHETE [cytosol] + 12,20-diHETE [endoplasmic reticulum] + 12,20-dioxo-LTB4 [cytosol] + 12-epi-LTB4 [cytosol] + 12-hetre [cytosol] + 12-hydroperoxyeicosatetraenoate-glyceryl-ester [cytosol] + 12-hydroxy-13-O-D-glucuronoside-octadec-(9Z)-enoate [cytosol] + 12-hydroxy-13-O-D-glucuronoside-octadec-(9Z)-enoate [endoplasmic reticulum] + 12-hydroxy-arachidonate [endoplasmic reticulum] + 12-O-D-glucuronoside-13-hydroxyoctadec-(9Z)-enoate [cytosol] + 12-O-D-glucuronoside-13-hydroxyoctadec-(9Z)-enoate [endoplasmic reticulum] + 12-oxo-10,11-dihydro-20-COOH-LTB4 [cytosol] + 12-oxo-10,11-dihydro-20-COOH-LTB4 [endoplasmic reticulum] + 12-oxo-c-LTB3 [endoplasmic reticulum] + 12-oxoETE [cytosol] + 13(S)-HODE [cytosol] + 13,14-dihydro-15-keto-PGD2 [cytosol] + 13,14-dihydro-lipoxin A4 [cytosol] + 13-cis-retinoyl-beta-D-glucuronide [endoplasmic reticulum] + 13-HETE [cytosol] + 14,15-DHET [cytosol] + 14,15-EET [endoplasmic reticulum] + 15(S)-HEPE [cytosol] + 15(S)-HETrE [cytosol] + 15-deoxy-delta-12,14-PGD2 [cytosol] + 15-deoxy-delta-12,14-PGJ2 [cytosol] + 15-deoxy-PGD2 [cytosol] + 15-epi-lipoxin A4 [cytosol] + 15-epi-lipoxin A4 [peroxisome] + 15-epi-lipoxin A4 [endoplasmic reticulum] + 15-epi-lipoxin A5 [cytosol] + 15-epi-lipoxin A5 [peroxisome] + 15-epi-lipoxin A5 [endoplasmic reticulum] + 15-epi-lipoxin B4 [cytosol] + 15-epi-lipoxin B4 [peroxisome] + 15-epi-lipoxin B4 [endoplasmic reticulum] + 15-epi-lipoxin B5 [cytosol] + 15-epi-lipoxin B5 [peroxisome] + 15-epi-lipoxin B5 [endoplasmic reticulum] + 15-keto-prostaglandin F2alpha [cytosol] + 15-oxo-prostaglandin E2-glyceryl ester [cytosol] + 16(R)-HETE [cytosol] + 16,18-oxo-18-CoA-dinor-LTE4 [peroxisome] + 17-HETE [cytosol] + 18-COOH-LTB4 [mitochondria] + 18-COOH-LTE4 [peroxisome] + 18-HETE [cytosol] + 18-hydroxy-arachidonate [endoplasmic reticulum] + 19(S)-HETE [cytosol] + 20-hydroxy-5S-HETE [cytosol] + 20-hydroxy-LTB5 [cytosol] + 20-hydroxy-LTB5 [endoplasmic reticulum] + 20-OH-hepoxilin A3 [cytosol] + 20-OH-hepoxilin A3 [endoplasmic reticulum] + 20-trihydroxy-LTB4 [cytosol] + 3(S),10(R)-OH-octadeca-6-trans-4,12-cis-trienoate [mitochondria] + 3(S),10(R)-OH-octadeca-6-trans-4,12-cis-trienoate [peroxisome] + 5(S),6(S)-epoxy-15(R)-HEPE [nucleus] + 5(S)-HEPE [peroxisome] + 5(S)-HpEPE [nucleus] + 5,12,18R-TriHEPE [cytosol] + 5,12,20-TriHETE [cytosol] + 5,12-dihydroxy-(6E)-LTB5 [cytosol] + 5,15-DiHETE [cytosol] + 5,6-DHET [cytosol] + 5,6-EET [endoplasmic reticulum] + 5,6-epoxy-(8Z)-tetradecenoic acid [cytosol] + 5-oxo-12(R)-hydroxy-eicosa-(8E,10E,14Z)-trienoyl-CoA [cytosol] + 5-oxo-12(R)-hydroxy-eicosa-(8E,10E,14Z)-trienoyl-CoA [endoplasmic reticulum] + 5-oxo-12(S)-hydroxy-eicosa-(8E,10E,14Z)-trienoyl-CoA [cytosol] + 5-oxo-12(S)-hydroxy-eicosa-(8E,10E,14Z)-trienoyl-CoA [endoplasmic reticulum] + 6,7-dihydro-12-epi-LTB4 [cytosol] + 6,7-dihydro-12-epi-LTB4 [mitochondria] + 6,7-dihydro-12-epi-LTB4 [peroxisome] + 6,7-dihydro-LTB4 [cytosol] + 6,7-dihydro-LTB4 [mitochondria] + 6,7-dihydro-LTB4 [peroxisome] + 6,7-dihydro-LTB4 [endoplasmic reticulum] + 6-oxo-prostaglandin E1 [cytosol] + 6-oxo-prostaglandin F1alpha [endoplasmic reticulum] + 6-trans-12-epi-LTB4 [cytosol] + 6-trans-12-epi-LTB4 [mitochondria] + 6-trans-12-epi-LTB4 [peroxisome] + 6-trans-LTB4 [cytosol] + 6-trans-LTB4 [mitochondria] + 6-trans-LTB4 [peroxisome] + 7-HETE [cytosol] + 8(S)-HETE [cytosol] + 8,9-DHET [cytosol] + 8,9-EET [endoplasmic reticulum] + 8,9-epoxy-(5Z)-tetradecenoic acid [cytosol] + 8-HETE [cytosol] + 9-HETE [cytosol] + hepoxilin A3-c [cytosol] + hepoxilin A3-c [peroxisome] + leukotriene D5 [cytosol] + lipoxin A4 [nucleus] + lipoxin A4 [peroxisome] + lipoxin A4 [endoplasmic reticulum] + lipoxin B4 [peroxisome] + lipoxin B4 [endoplasmic reticulum] + malonic-dialdehyde [cytosol] + N-acetyl-LTE4 [cytosol] + N-acetyl-LTE4 [nucleus] + omega-carboxy-trinor-LTB4 [mitochondria] + omega-carboxy-trinor-LTB4 [peroxisome] + prostaglandin E2 [endoplasmic reticulum] + prostaglandin E3 [nucleus] + prostaglandin H1 [endoplasmic reticulum] + prostaglandin J2 [endoplasmic reticulum] + prostaglandin-PGB2-glyceryl ester [cytosol] + prostaglandin-PGE2-1-glyceryl ester [cytosol] + prostaglandin-PGE2-3-glyceryl ester [cytosol] + S-(11-hydroxy-9-deoxy-delta12-PGD2)-glutathione [cytosol] + S-(11-OH-9-deoxy-delta9,12-PGD2)-glutathione [cytosol] + S-(PGA1)-glutathione [cytosol] + S-(PGA2)-glutathione [cytosol] + S-(PGJ2)-glutathione [cytosol] + trioxilin A3 [cytosol] + trioxilin A3 [peroxisome] + trioxilin A3 [endoplasmic reticulum] + trioxilin B3 [cytosol] -> arachidonate derivatives [boundary]

9. steroids
   16alpha-hydroxyestrone [cytosol] + 16alpha-hydroxyestrone [endoplasmic reticulum] + 19-hydroxytestosterone [endoplasmic reticulum] + 21-hydroxyallopregnanolone [cytosol] + 27alpha-hydroxy-7-dehydrocholesterol [cytosol] + 2-hydroxy-17beta-estradiol-1-S-glutathione [cytosol] + 2-hydroxy-17beta-estradiol-1-S-glutathione [mitochondria] + 2-hydroxy-17beta-estradiol-1-S-glutathione [peroxisome] + 2-hydroxy-17beta-estradiol-1-S-glutathione [endoplasmic reticulum] + 2-hydroxy-17beta-estradiol-4-S-glutathione [cytosol] + 2-hydroxy-17beta-estradiol-4-S-glutathione [mitochondria] + 2-hydroxy-17beta-estradiol-4-S-glutathione [peroxisome] + 2-hydroxy-17beta-estradiol-4-S-glutathione [endoplasmic reticulum] + 2-hydroxy-3-methoxy-17beta-estradiol [cytosol] + 2-hydroxy-3-methoxyestrone [cytosol] + 2-hydroxyestradiol-17beta [lysosome] + 2-hydroxyestradiol-17beta [endoplasmic reticulum] + 2-hydroxyestrone-1-S-glutathione [cytosol] + 2-hydroxyestrone-1-S-glutathione [mitochondria] + 2-hydroxyestrone-1-S-glutathione [peroxisome] + 2-hydroxyestrone-1-S-glutathione [endoplasmic reticulum] + 2-hydroxyestrone-4-S-glutathione [cytosol] + 2-hydroxyestrone-4-S-glutathione [mitochondria] + 2-hydroxyestrone-4-S-glutathione [peroxisome] + 2-hydroxyestrone-4-S-glutathione [endoplasmic reticulum] + 2-methoxyestradiol-17beta [cytosol] + 2-methoxyestrone [cytosol] + 2-methoxyestrone [endoplasmic reticulum] + 3alpha,7alpha,12alpha,25-tetrahydroxy-5beta-cholestane-24-one [endoplasmic reticulum] + 3alpha-hydroxy-5alpha-pregnan-20-one [cytosol] + 3-monoiodo-L-thyronine [endoplasmic reticulum] + 3-O-methyldopa [cytosol] + 4-(2-amino-3-hydroxyphenyl)-4-oxobutanoic acid-O-glucoside [cytosol] + 4-(methylnitrosamino)-1-(1-oxido-3-pyridinyl)-1-butanone [cytosol] + 4,6,7-trihydroxy-1,2,3,4-tetrahydroisoquinoline [cytosol] + 4,6-dihydroxyquinoline [cytosol] + 4,8-dihydroxyquinoline [cytosol] + 4-hydroxy-17beta-estradiol-2-S-glutathione [cytosol] + 4-hydroxy-17beta-estradiol-2-S-glutathione [mitochondria] + 4-hydroxy-17beta-estradiol-2-S-glutathione [peroxisome] + 4-hydroxy-17beta-estradiol-2-S-glutathione [endoplasmic reticulum] + 4-hydroxy-2-nonenal [cytosol] + 4-hydroxyestrone-2-S-glutathione [cytosol] + 4-hydroxyestrone-2-S-glutathione [mitochondria] + 4-hydroxyestrone-2-S-glutathione [peroxisome] + 4-hydroxyestrone-2-S-glutathione [endoplasmic reticulum] + 4-methoxy-17beta-estradiol [cytosol] + 4-methoxyestrone [cytosol] + estrone-2,3-semiquinone [endoplasmic reticulum] + estrone-3,4-semiquinone [endoplasmic reticulum] + methaneselenol [cytosol] -> steroids [boundary]

10. others
   1,2-dehydrosalsolinol [cytosol] + 1,2-D-glucosyl-5-D-(galactosyloxy)-L-lysine-procollagen [cytosol] + 1-alkenyl-2-acylglycerol [cytosol] + 1D-myo-inositol-3,4,5,6-tetrakisphosphate [cytosol] + 1-lysolecithin pool [cytosol] + 1-pyrroline-2-carboxylate [cytosol] + 2-trans,6-trans-farnesal [cytosol] + 3-(methylthio)propionic acid [cytosol] + 3,3,5-triiodo-L-thyronine-beta-D-glucuronoside [cytosol] + 3,3,5-triiodo-L-thyronine-beta-D-glucuronoside [endoplasmic reticulum] + 3,4-dihydroxymandelate [cytosol] + 3,5,3,5-tetraiodo-L-thyronine-beta-D-glucuronoside [cytosol] + 3,5,3,5-tetraiodo-L-thyronine-beta-D-glucuronoside [endoplasmic reticulum] + 3,5-dihydroxy-3,4-dihydro-1,4-benzothiazine [cytosol] + 4-acetamidobutanoate [cytosol] + 5,6-indolequinone-2-carboxylate [cytosol] + 5,9,11-trihydroxyprosta-(6E,14Z)-dien-1-oate [cytosol] + 5,9-cyclo-6,8,12-trihydroxy-(10E,14Z)-eicosadienoic acid [cytosol] + 5-amino-2-oxopentanoic acid [peroxisome] + 5-guanidino-2-oxopentanoate [peroxisome] + 5-methoxyindoleacetate [cytosol] + 5-S-glutathionyl-aminochrome reduced [cytosol] + 6-pyruvoyltetrahydropterin [nucleus] + 7alpha,25-dihydroxy-4-cholesten-3-one [endoplasmic reticulum] + 7alpha-hydroxy-3-oxo-4-cholestenoic acid [mitochondria] + 9,11,15-trihydroxyprosta-(5Z,13E)-dien-1-oate [cytosol] + acetamidopropanal [cytosol] + acetamidopropanal [peroxisome] + adenylated molybdopterin [cytosol] + azelaic acid [cytosol] + dTDP-6-deoxy-L-mannose [cytosol] + GQ1c [cytosol] + imidazole-4-acetate [cytosol] + imidazole-4-acetate [mitochondria] + methyl-indole-3-acetate [cytosol] + mitoACP [mitochondria] + N,N-dimethylindoliumolate [cytosol] + N-acetyl-5-methoxykynuramine [cytosol] + nitryl-chloride [cytosol] + PAP [lysosome] + peptide sans lysine [endoplasmic reticulum] + peroxynitrite [cytosol] + phytosphingosine [cytosol] + S-[2-carboxy-1-(1H-imidazol-4-yl)ethyl]-3-thiolactate [cytosol] + selenohomocysteine [cytosol] + selenomethionine-se-oxide [cytosol] + spermidine dialdehyde [cytosol] + spermidine dialdehyde [peroxisome] + spermidine dialdehyde [extracellular] + spermine dialdehyde [cytosol] + spermine dialdehyde [peroxisome] + taurodeoxycholate [cytosol] + taurodeoxycholate [peroxisome] + UDP-xylose [Golgi apparatus] + ureidoglycolate [cytosol] -> others [boundary]